Thiamine metabolism in an organism or community that the file does not name
Subsystem of mbry_add_from_modelseed_4.xml_gapfill_model (xinlia/BuildGEM), a genome-scale metabolic model of an organism or community that the file does not name. It holds 10 reactions.
The model file names no subsystems; reactions are grouped by the subsystem or pathway that their identifiers have in BiGG, VMH, KEGG or MetaCyc, so a group may be only a fragment of its pathway.

1. glycine oxidase, EC 1.4.3.19
   Glycine => 2 H+ + Iminoglycine  (cytosol)
   Rhea 33346; KEGG R07463; MetaNetX MNXR111096, MNXR135560

2. 1-deoxy-D-xylulose 5-phosphate:thiol sulfurtransferase
   1-deoxy-D-xylulose5-phosphate + Iminoglycine + C15814 => C15810 + (2R,5Z)-4-methyl-5-[2-(phosphonatooxy)ethylidene]-2,5-dihydro-1,3-thiazole-2-carboxylate + 2 H2O + H+  (cytosol)
   Rhea 26300; KEGG R10247; MetaNetX MNXR113605

3. L-cysteine:[ThiI] sulfurtransferase, EC 2.8.1.7
   C15811 + L-Cysteine => C15812 + L-Alanine  (cytosol)
   Rhea 17460; KEGG R07460; MetaNetX MNXR135557, MNXR111094

4. ATP:4-amino-5-hydroxymethyl-2-methylpyrimidine 5-phosphotransferase, EC 2.7.1.49
   Toxopyrimidine + ATP => ADP + H+ + 4-Amino-5-phosphomethyl-2-methylpyrimidine  (cytosol)
   Rhea 23099, 23097; KEGG R03471; MetaNetX MNXR100664

5. ATP:4-amino-2-methyl-5-phosphomethylpyrimidine phosphotransferase, EC 2.7.4.7
   4-Amino-5-phosphomethyl-2-methylpyrimidine + ATP => 4-Amino-2-methyl-5-diphosphomethylpyrimidine + ADP  (cytosol)
   Rhea 19896, 19894; KEGG R04509; MetaNetX MNXR103045

6. 2-methyl-4-amino-5-hydroxymethylpyrimidine-diphosphate:4-methyl-5-(2-phosphoethyl)-thiazole 2-methyl-4-aminopyridine-5-methenyltransferase, EC 2.5.1.3
   4-Methyl-5--2-phosphoethyl-thiazole + H+ + 4-Amino-2-methyl-5-diphosphomethylpyrimidine => PPi + Thiamine phosphate  (cytosol)
   Rhea 22329, 22331; KEGG R03223; MetaNetX MNXR104908

7. ATP:thiamin-phosphate phosphotransferase, EC 2.7.4.16
   Thiamine phosphate + ATP => ADP + TPP  (cytosol)
   Rhea 15914, 15916; KEGG R00617; MetaNetX MNXR104907

8. thiamine-phosphate diphosphorylase, EC 2.5.1.3
   2-(2-Carboxy-4-methylthiazol-5-yl)ethyl phosphate + 2 H+ + 4-Amino-2-methyl-5-diphosphomethylpyrimidine => CO2 + PPi + Thiamine phosphate  (cytosol)
   Rhea 47851, 47849; KEGG R10712; MetaNetX MNXR114031

9. 1-Deoxy-D-xylulose-5-phosphate pyruvate-lyase (carboxylating), EC 2.2.1.7
   Pyruvate + H+ + Glyceraldehyde3-phosphate => CO2 + 1-deoxy-D-xylulose5-phosphate  (cytosol)
   Rhea 12606, 12608; KEGG R05636; MetaNetX MNXR97831

10. rxn02485
   Toxopyrimidine => AIR  (cytosol)
   Rhea 24843; KEGG R03472; MetaNetX MNXR108194, MNXR134367